Cardiolipin Biosynthesis CL(i-13:0/a-13:0/18:2(9Z,11Z)/i-18:0) (SMP0055274, PW056191)

Organism: Homo sapiens
Category: Disease

Steps:
1. NADH + Dihydroxyacetone phosphate + Hydrogen Ion => NAD + Glycerol 3-phosphate; catalyst: Glycerol-3-phosphate dehydrogenase [NAD(+)], cytoplasmic (GPD1)
2. Isotridecanoyl-CoA + Glycerol 3-phosphate => Coenzyme A + LPA(i-13:0/0:0); catalyst: Glycerol-3-phosphate acyltransferase 1, mitochondrial (GPAM)
3. Anteisotridecanoyl-CoA + LPA(i-13:0/0:0) => Coenzyme A + PA(i-13:0/a-13:0); catalyst: 1-acyl-sn-glycerol-3-phosphate acyltransferase epsilon (AGPAT5)
4. Cytidine triphosphate + PA(i-13:0/a-13:0) => CDP-DG(i-13:0/a-13:0) + Pyrophosphate; catalyst: Phosphatidate cytidylyltransferase 2 (CDS2); EC 2.7.7.41
5. CDP-DG(i-13:0/a-13:0) + Glycerol 3-phosphate => Cytidine monophosphate + PGP(i-13:0/a-13:0); catalyst: CDP-diacylglycerol--glycerol-3-phosphate 3-phosphatidyltransferase, mitochondrial (PGS1); EC 2.7.8.5
6. PGP(i-13:0/a-13:0) + Water => PG(i-13:0/a-13:0) + Phosphate; catalyst: Phosphatidylglycerophosphatase and protein-tyrosine phosphatase 1 (PTPMT1)
7. PG(i-13:0/a-13:0) + CDP-DG(18:2(9Z,11Z)/i-18:0) => Cytidine monophosphate + CL(i-13:0/a-13:0/18:2(9Z,11Z)/i-18:0); catalyst: Cardiolipin synthase (CRLS1)

Linked pathways:
Glycolysis via Dihydroxyacetone phosphate

Proteins:
Phosphatidate cytidylyltransferase 2 (CDS2, O95674); Cardiolipin synthase (CRLS1, Q9UJA2); CDP-diacylglycerol--glycerol-3-phosphate 3-phosphatidyltransferase, mitochondrial (PGS1, Q32NB8); Glycerol-3-phosphate acyltransferase 1, mitochondrial (GPAM, Q9HCL2); Glycerol-3-phosphate dehydrogenase [NAD(+)], cytoplasmic (GPD1, P21695); Phosphatidylglycerophosphatase and protein-tyrosine phosphatase 1 (PTPMT1, Q8WUK0); 1-acyl-sn-glycerol-3-phosphate acyltransferase epsilon (AGPAT5, Q9NUQ2)

Metabolites:
Anteisotridecanoyl-CoA; CDP-DG(18:2(9Z,11Z)/i-18:0); CDP-DG(i-13:0/a-13:0); CL(i-13:0/a-13:0/18:2(9Z,11Z)/i-18:0); Coenzyme A; Cytidine monophosphate; Cytidine triphosphate; Dihydroxyacetone phosphate; Glycerol 3-phosphate; Hydrogen Ion; Isotridecanoyl-CoA; LPA(i-13:0/0:0); NAD; NADH; PA(i-13:0/a-13:0); PG(i-13:0/a-13:0); PGP(i-13:0/a-13:0); Phosphate; Pyrophosphate; Water

Description:
Cardiolipin (CL) is an important component of the inner mitochondrial membrane where it constitutes about 20% of the total lipid composition. It is essential for the optimal function of numerous enzymes that are involved in mitochondrial energy metabolism. (Wikipedia) Cardiolipin biosynthesis occurs mainly in the mitochondria, but there also exists an alternative synthesis route for CDP-diacylglycerol that takes place in the endoplasmic reticulum. This second route may supplement this pathway. All membrane-localized enzymes are coloured dark green in the image. First, dihydroxyacetone phosphate (or glycerone phosphate) from glycolysis is used by the cytosolic enzyme glycerol-3-phosphate dehydrogenase [NAD(+)] to synthesize sn-glycerol 3-phosphate. Second, the mitochondrial outer membrane enzyme glycerol-3-phosphate acyltransferase esterifies an acyl-group to the sn-1 position of sn-glycerol 3-phosphate to form 1-acyl-sn-glycerol 3-phosphate (lysophosphatidic acid or LPA). Third, the enzyme 1-acyl-sn-glycerol-3-phosphate acyltransferase converts LPA into phosphatidic acid (PA or 1,2-diacyl-sn-glycerol 3-phosphate) by esterifying an acyl-group to the sn-2 position of the glycerol backbone. PA is then transferred to the inner mitochondrial membrane to continue cardiolipin synthesis. Fourth, magnesium-dependent phosphatidate cytidylyltransferase catalyzes the conversion of PA into CDP-diacylglycerol. Fifth, CDP-diacylglycerol--glycerol-3-phosphate 3-phosphatidyltransferase synthesizes phosphatidylglycerophosphate (PGP). Sixth, phosphatidylglycerophosphatase and protein-tyrosine phosphatase dephosphorylates PGP to form phosphatidylglycerol (PG). Last, cardiolipin synthase catalyzes the synthesis of cardiolipin by transferring a phosphatidyl group from a second CDP-diacylglycerol to PG. It requires a divalent metal cation cofactor. Newly synthesized cardiolipins undergo remodeling, a process carried out by the enzyme tafazzin. A mutated tafazzin gene disrupts this post-synthetic remodeling and causes Barth syndrome (BTHS), an X-linked human disease (PMID: 16973164). BTHS patients seem to lack acyl specificity and consequently, many potential cardiolipin species can exist (PMID: 16226238).

References:
PMID 16678169, PMID 21173190, PMID 22409430, PMID 18238778, PMID 16460752, PMID 24549054, PMID 7772607, PMID 14702039, PMID 17974005